One subsystem of Shewanella_baltica_S14_bc11_testmultiplegenomes (TheMEMOLab/SalmonMicrobialGenomeAtlas_SMGA), a genome-scale metabolic model of Shewanella baltica: 3 reactions and 5 genes.
The model file names no subsystems; reactions are grouped by the subsystem or pathway that their identifiers have in BiGG, VMH, KEGG or MetaCyc, so a group may be only a fragment of its pathway.

reaction | equation | compartment | EC | gene rule | PMID
4 Carboxymuconolactone carboxy lyase | H+ + 2c25dho -> CO2 + 5-Oxo-4,5-dihydrofuran-2-acetate | cytosol | 4.1.1.44 | Shewanella_baltica_S14_bc11__testmultiplegenomes.RAST.CDS.1644 or Shewanella_baltica_S14_bc11__testmultiplegenomes.RAST.CDS.92 | -
4 carboxymethylbut 3 en 4 olide enol lactonohydrolase | H2O + 5-Oxo-4,5-dihydrofuran-2-acetate -> H+ + 3-Oxoadipate | cytosol | 3.1.1.24 | Shewanella_baltica_S14_bc11__testmultiplegenomes.RAST.CDS.2403 | -
Succinyl CoA 3 oxoadipate CoA transferase | 5 H+ + Succinyl-CoA + 3-Oxoadipate <-> Succinate + 3-Oxoadipyl-CoA | cytosol | 2.8.3.6 | Shewanella_baltica_S14_bc11__testmultiplegenomes.RAST.CDS.1518 or Shewanella_baltica_S14_bc11__testmultiplegenomes.RAST.CDS.1519 | -

Genes: Shewanella_baltica_S14_bc11__testmultiplegenomes.RAST.CDS.1518, Shewanella_baltica_S14_bc11__testmultiplegenomes.RAST.CDS.1519, Shewanella_baltica_S14_bc11__testmultiplegenomes.RAST.CDS.2403, Shewanella_baltica_S14_bc11__testmultiplegenomes.RAST.CDS.1644, Shewanella_baltica_S14_bc11__testmultiplegenomes.RAST.CDS.92

Subsystem: Benzoate degradation